incomplete reductive TCA cycle in an organism or community that the file does not name
Subsystem of akk_GCF_018847015.1 (Zhangjyfree/fast-mic-manuscript), a genome-scale metabolic model of an organism or community that the file does not name. It holds 13 reactions and 5 genes.

- NAD + L-Malate <=> H+ + NADH + Oxaloacetate in the cytosol. (S)-malate:NAD+ oxidoreductase (EC 1.1.1.37), encoded by NZ_CP072018_1_345. KEGG R00342; MetaNetX MNXR101439.
- L-Malate <=> H2O + Fumarate in the cytosol. (S)-malate hydro-lyase (fumarate-forming) (EC 4.2.1.2), encoded by NZ_CP072018_1_2157. KEGG R01082; MetaNetX MNXR99705.
- Fumarate + Menaquinol 8 => Succinate + Menaquinone 8 in the cytosol. fumarate reductase (EC 1.3.5.1), encoded by NZ_CP072018_1_1247.
- ATP + CoA + Succinate <=> Phosphate + ADP + Succinyl-CoA in the cytosol. Succinate:CoA ligase (ADP-forming) (EC 6.2.1.5), encoded by NZ_CP072018_1_2132 and NZ_CP072018_1_2133. KEGG R00405; MetaNetX MNXR104635.
- H+ + CO2 + Succinyl-CoA + 2 Reducedferredoxin <=> CoA + 2-Oxoglutarate + 2 Oxidizedferredoxin in the cytosol. 2-oxoglutarate synthase (EC 1.2.7.3), no gene assigned.
- H+ + CO2 + Acetyl-CoA + 2 Reducedferredoxin <=> Pyruvate + CoA + 2 Oxidizedferredoxin in the cytosol. pyruvate ferredoxin oxidoreductase (EC 1.2.7.1), no gene assigned.
- Succinate + Ubiquinone-8 => Fumarate + Ubiquinol-8 in the cytosol. fumarate reductase complex (i.e. FRD, involved in anaerobic respiration, repressed in aerobic respiration) (EC 1.3.5.1), encoded by NZ_CP072018_1_1247.
- Fumarate + 2-Demethylmenaquinol 8 => Succinate + 2-Demethylmenaquinone 8 in the cytosol. fumarate reductase (EC 1.3.5.1), encoded by NZ_CP072018_1_1247.
- Succinate + Ubiquinone-6 => Fumarate + Ubiquinol-6 in the cytosol. Succinic dehydrogenase (EC 1.3.5.1), encoded by NZ_CP072018_1_1247.
- Fumarate + Menaquinol6 => Succinate + Menaquinone6 in the cytosol. fumarate reductase (EC 1.3.5.1), encoded by NZ_CP072018_1_1247.
- Fumarate [cytosol] + mql7 [extracellular space] <=> Succinate [cytosol] + Menaquinone 7 [extracellular space]. succinate dehydrogenase (menaquinol 7:0 proton) (EC 1.3.5.1), encoded by NZ_CP072018_1_1247.
- Fumarate [cytosol] + methymenaquinol 7 [extracellular space] => Succinate [cytosol] + methylmenaquinone 7 [extracellular space]. succinate dehydrogenase (methylmenaquinol 7: 0proton) (EC 1.3.5.1), encoded by NZ_CP072018_1_1247.
- H+ + ATP + CoA + Itaconate <=> Phosphate + ADP + Itaconyl-CoA in the cytosol. Itaconate:CoA ligase (ADP-forming) (EC 6.2.1.5), encoded by NZ_CP072018_1_2132 and NZ_CP072018_1_2133. KEGG R02404; MetaNetX MNXR100884.

Genes: NZ_CP072018_1_345, NZ_CP072018_1_2132, NZ_CP072018_1_2133, NZ_CP072018_1_2157, NZ_CP072018_1_1247